NaL1_transposed_filled_constrained (YahyaFarooqi/AntiGEM): Purine and Pyrimidine Biosynthesis
Organism: Bacillus subtilis subsp. subtilis str. 168
16 reactions and 15 genes.
The model file names no subsystems; reactions are grouped by the subsystem or pathway that their identifiers have in BiGG, VMH, KEGG or MetaCyc, so a group may be only a fragment of its pathway.

reaction | equation | compartment | EC | gene rule | PMID
ASPCT: Aspartate carbamoyltransferase | L-Aspartate + Carbamoyl phosphate → N-Carbamoyl-L-aspartate + H+ + Phosphate | cytosol | 2.1.3.2 | pyrB [BSU15490] | -
DHORTS: Dihydroorotase | N-Carbamoyl-L-aspartate + H+ → (S)-Dihydroorotate + H2O | cytosol | 3.5.2.3 | pyrC [BSU15500] | -
DHORDi: Dihydoorotic acid dehydrogenase  irreversible | (S)-Dihydroorotate + O2 → Hydrogen peroxide + Orotate | cytosol | 1.3.99.11 | pyrK [BSU15530] and pyrD [BSU15540] | -
ORPT: Orotate phosphoribosyltransferase | Orotate + 5-Phospho-alpha-D-ribose 1-diphosphate → Orotidine 5'-phosphate + Diphosphate | cytosol | 2.4.2.10 | pyrE [BSU15560] | -
OMPDC: Orotidine-5'-phosphate decarboxylase | H+ + Orotidine 5'-phosphate → CO2 + UMP | cytosol | 4.1.1.23 | pyrF [BSU15550] | -
GLUPRT: Glutamine phosphoribosyldiphosphate amidotransferase | L-Glutamine + H2O + 5-Phospho-alpha-D-ribose 1-diphosphate → L-Glutamate + Diphosphate + 5-Phospho-beta-D-ribosylamine | cytosol | 2.4.2.14 | purF [BSU06490] | -
PRAGSr: Phosphoribosylglycinamide synthase | ATP + Glycine + 5-Phospho-beta-D-ribosylamine → ADP + N1-(5-Phospho-D-ribosyl)glycinamide + H+ + Phosphate | cytosol | 6.3.4.13 | purD [BSU06530] | -
GARFT: Phosphoribosylglycinamide formyltransferase | 10-Formyltetrahydrofolate + N1-(5-Phospho-D-ribosyl)glycinamide → N2-Formyl-N1-(5-phospho-D-ribosyl)glycinamide + H+ + 5,6,7,8-Tetrahydrofolate | cytosol | 2.1.2.2 | purN [BSU06510] | -
PRASCSi: Phosphoribosylaminoimidazolesuccinocarboxamide synthase | 5-amino-1-(5-phospho-D-ribosyl)imidazole-4-carboxylate + L-Aspartate + ATP → (S)-2-[5-Amino-1-(5-phospho-D-ribosyl)imidazole-4-carboxamido]succinate + ADP + H+ + Phosphate | cytosol | 6.3.2.6 | purC [BSU06450] | -
ADSL2r: Adenylosuccinate lyase | (S)-2-[5-Amino-1-(5-phospho-D-ribosyl)imidazole-4-carboxamido]succinate → 5-Amino-1-(5-Phospho-D-ribosyl)imidazole-4-carboxamide + Fumarate | cytosol | 4.3.2.2 | purB [BSU06440] | -
AICART: Phosphoribosylaminoimidazolecarboxamide formyltransferase | 10-Formyltetrahydrofolate + 5-Amino-1-(5-Phospho-D-ribosyl)imidazole-4-carboxamide → 5-Formamido-1-(5-phospho-D-ribosyl)imidazole-4-carboxamide + 5,6,7,8-Tetrahydrofolate | cytosol | 2.1.2.3 | purH [BSU06520] | -
IMPC: IMP cyclohydrolase | 5-Formamido-1-(5-phospho-D-ribosyl)imidazole-4-carboxamide → H2O + IMP | cytosol | 2.1.2.3, 3.5.4.10 | purH [BSU06520] | -
ADSS: Adenylosuccinate synthase | L-Aspartate + GTP + IMP → N6-(1,2-Dicarboxyethyl)-AMP + GDP + 2 H+ + Phosphate | cytosol | 6.3.4.4 | purA [BSU40420] | -
ADSL1r: Adenylsuccinate lyase | N6-(1,2-Dicarboxyethyl)-AMP → AMP + Fumarate | cytosol | 4.3.2.2 | purB [BSU06440] | -
IMPD: IMP dehydrogenase | H2O + IMP + NAD+ → H+ + NADH + Xanthosine 5'-phosphate | cytosol | 1.1.1.205 | guaB [BSU00090] | -
GMPS2: GMP synthase | ATP + L-Glutamine + H2O + Xanthosine 5'-phosphate → AMP + L-Glutamate + GMP + 2 H+ + Diphosphate | cytosol | 6.3.5.2 | guaA [BSU06360] | -

Genes: purB, purA, purH, pyrB, pyrC, pyrK, pyrD, purF, purN, guaA, guaB, purD, purC, pyrF, pyrE